One subsystem of 1313.14091 (emmamglass/ProbioticsAndWomensHealth), a genome-scale metabolic model of an organism or community that the file does not name: 4 reactions and 4 genes.
The model file names no subsystems; reactions are grouped by the subsystem or pathway that their identifiers have in BiGG, VMH, KEGG or MetaCyc, so a group may be only a fragment of its pathway.
The model names genes by KEGG entries, such as spv:SPH_1440. These are probably homologs, not this organism's own genes.

1. 3'-Phospho-5'-Adenylyl Sulfate 3'-Phosphohydrolase, EC 3.1.3.7
   3-phosphoadenylylsulfate + H2O -> Phosphate + APS  (cytosol)
   Genes: spv:SPH_1440 or roc:HF520_08895

2. alkanesulfonate, reduced-FMN:oxygen oxidoreductase, EC 1.14.14.5
   Alkanesulfonate + O2 + FMNH2 <-> H2O + FMN + Sulfite + RCHO  (cytosol)
   Genes: pam:PANA_1376

3. thiosulfate:cyanide sulfurtranserase, EC 2.8.1.1
   HCN + H2S2O3 <-> Thiocyanate + H+ + Sulfite  (cytosol)
   Genes: frc:KX01_414

4. L-Homocysteine Hydrogen-Sulfide-Lyase (Deaminating; 2-Oxobutanoate-Forming), EC 4.4.1.2
   H2O + Homocysteine -> NH3 + H+ + 2-Oxobutyrate + H2S  (cytosol)

Genes: spv:SPH_1440, roc:HF520_08895, pam:PANA_1376, frc:KX01_414

Subsystem: Sulfur metabolism